AGORA 1.03 Capnocytophaga ochracea DSM 7271: Glycine, serine, alanine, and threonine metabolism
Organism: Capnocytophaga ochracea DSM 7271
15 reactions and 15 genes.

1. aspartate kinase, irreversible
   L-aspartate(1-) + ATP → 4-Phospho-L-aspartate + ADP  (cytosol)
   Genes: 521097.5.peg.274 or 521097.5.peg.401

2. aspartate-semialdehyde dehydrogenase, EC 1.2.1.11
   L-Aspartate 4-semialdehyde + NADP+ + phosphate ⇌ 4-Phospho-L-aspartate + H+ + NADPH  (cytosol)
   Genes: 521097.5.peg.1843

3. glycine cleavage complex, EC 2.1.2.10
   S-Aminomethyldihydrolipoylprotein + 5,6,7,8-Tetrahydrofolate → Dihydrolipolprotein + 5,10-Methylenetetrahydrofolate + Ammonium  (cytosol)
   Genes: (g.1959.peg.126 and unknown gene) or g.1959.peg.1605

4. glycine-cleavage complex, EC 1.8.1.4
   Dihydrolipolprotein + NAD+ → H+ + Lipoylprotein + NADH  (cytosol)
   Genes: g.1959.peg.1367 or (unknown gene and g.1959.peg.126) or (g.1959.peg.126 and unknown genes

5. Glycine Hydroxymethyltransferase, Reversible, EC 2.1.2.1
   L-serine + 5,6,7,8-Tetrahydrofolate ⇌ Glycine + H2O + 5,10-Methylenetetrahydrofolate  (cytosol)
   Genes: 521097.5.peg.1595

6. glycine C-acetyltransferase, EC 2.3.1.29, 2.3.1.37
   Acetyl-CoA + Glycine ⇌ L-2-amino-3-oxobutanoic acid + CoA  (cytosol)
   Genes: 521097.5.peg.1811

7. Threonine Aldolase
   L-threonine ⇌ acetaldehyde + Glycine  (cytosol)
   Genes: 521097.5.peg.96

8. homoserine dehydrogenase (NADH)
   L-homoserine + NAD+ ⇌ L-Aspartate 4-semialdehyde + H+ + NADH  (cytosol)
   Genes: 521097.5.peg.401

9. homoserine dehydrogenase (NADPH), EC 1.1.1.3
   L-homoserine + NADP+ ⇌ L-Aspartate 4-semialdehyde + H+ + NADPH  (cytosol)
   Genes: 521097.5.peg.401

10. 3-Phospho-D-glycerateNAD+ 2-oxidoreductase
   3-Phospho-D-glycerate + NAD+ ⇌ 3-phosphonatooxypyruvate(3-) + H+ + NADH  (cytosol)
   Genes: 521097.5.peg.1639 or 521097.5.peg.1725 or 521097.5.peg.1938

11. Phosphoserine Transaminase, EC 2.6.1.52
   3-phosphonatooxypyruvate(3-) + L-glutamate(1-) → 2-Oxoglutarate + O-Phospho-L-serine  (cytosol)
   Genes: 521097.5.peg.1939

12. Phosphoserine Phosphatase (L-Serine), EC 3.1.3.3
   H2O + O-Phospho-L-serine → phosphate + L-serine  (cytosol)

13. L-Serine hydro-lyase (adding homocysteine)
   Hydrogen sulfide + L-serine → L-cysteine + H2O  (cytosol)
   Genes: g.1959.peg.871

14. L-threonine dehydrogenase, EC 1.1.1.103
   NAD+ + L-threonine → L-2-amino-3-oxobutanoic acid + H+ + NADH  (cytosol)

15. L-Threonine Deaminase, EC 4.3.1.19
   L-threonine → 2-Oxobutanoate + Ammonium  (cytosol)
   Genes: 521097.5.peg.920